One subsystem of Lactobacillus buchneri DSM 20057 (Tjmoutinho/Lactobacillus), a genome-scale metabolic model of Lentilactobacillus buchneri DSM 20057: 3 reactions and 4 genes.
The model file names no subsystems; reactions are grouped by the subsystem or pathway that their identifiers have in BiGG, VMH, KEGG or MetaCyc, so a group may be only a fragment of its pathway.

- NAD + BDOH <-> NADH + H+ + ACTN in the cytosol. (R,R)-Butane-2,3-diol:NAD+ oxidoreductase (EC 1.1.1.4), encoded by 1423728_._3_._peg_._1421 or 1423728_._3_._peg_._1901 or 1423728_._3_._peg_._2122.
- ACTN <-> (S)-Acetoin in the cytosol. (R)-Acetoin racemase (EC 5.1.2.4), encoded by 1423728_._3_._peg_._136.
- NAD + ACTN <-> NADH + H+ + DTYL in the cytosol. Acetoin:NAD+ oxidoreductase (EC 1.1.1.-, 1.1.1.304, 1.1.1.5), encoded by 1423728_._3_._peg_._1421 or 1423728_._3_._peg_._1901 or 1423728_._3_._peg_._2122.

Subsystem: Butanoate metabolism